A KEGG organism pathway
Organism: Mycobacterium tuberculosis KZN 605 (Prokaryotes > Bacteria > Actinomycetota > Mycobacterium)
The steps and any description are KEGG's general ones. This genome's genes are matched to them by orthology.

[Reaction sequence 1]
1. L-Aspartate => 4-Phospho-L-aspartate. ATP + L-Aspartate <=> ADP + 4-Phospho-L-aspartate (R00480, EC 2.7.2.4). Catalysed by aspartate kinase: TBXG_003724.
2. 4-Phospho-L-aspartate => L-Aspartate 4-semialdehyde. L-Aspartate 4-semialdehyde + Orthophosphate + NADP+ <=> 4-Phospho-L-aspartate + NADPH + H+ (R02291, EC 1.2.1.11). Catalysed by aspartate-semialdehyde dehydrogenase: TBXG_003723.
3. L-Aspartate 4-semialdehyde <=> L-Homoserine. L-Homoserine + NAD+ <=> L-Aspartate 4-semialdehyde + NADH + H+ (R01773, EC 1.1.1.3). Catalysed by homoserine dehydrogenase: TBXG_002666. Alternatively: L-Homoserine + NADP+ <=> L-Aspartate 4-semialdehyde + NADPH + H+ (R01775, EC 1.1.1.3). Catalysed by homoserine dehydrogenase: TBXG_002666.
4. L-Homoserine => O-Phospho-L-homoserine. ATP + L-Homoserine <=> ADP + O-Phospho-L-homoserine (R01771, EC 2.7.1.39). Catalysed by homoserine kinase: TBXG_002664.
5. O-Phospho-L-homoserine => L-Threonine. O-Phospho-L-homoserine + H2O <=> L-Threonine + Orthophosphate (R01466, EC 4.2.3.1). Catalysed by threonine synthase: TBXG_002665.

[Reaction sequence 2]
1. 3-Phospho-D-glycerate <=> 3-Phosphonooxypyruvate. 3-Phospho-D-glycerate + NAD+ <=> 3-Phosphonooxypyruvate + NADH + H+ (R01513, EC 1.1.1.95). Catalysed by D-3-phosphoglycerate dehydrogenase / 2-oxoglutarate reductase: TBXG_000735, TBXG_000964.
2. 3-Phosphonooxypyruvate <=> O-Phospho-L-serine. O-Phospho-L-serine + 2-Oxoglutarate <=> 3-Phosphonooxypyruvate + L-Glutamate (R04173, EC 2.6.1.52). Catalysed by phosphoserine aminotransferase: TBXG_003085.
3. O-Phospho-L-serine => L-Serine. O-Phospho-L-serine + H2O <=> L-Serine + Orthophosphate (R00582, EC 3.1.3.3). Catalysed by phosphoserine phosphatase: TBXG_000917.

[Reaction sequence 3]
1. Glycine + Lipoylprotein <=> [Protein]-S8-aminomethyldihydrolipoyllysine + CO2 (R03425, EC 1.4.4.2). Catalysed by glycine cleavage system P protein (glycine dehydrogenase): TBXG_002145.
2. [Protein]-S8-aminomethyldihydrolipoyllysine + Tetrahydrofolate <=> Dihydrolipoylprotein + 5,10-Methylenetetrahydrofolate + Ammonia (R04125, EC 2.1.2.10). Catalysed by glycine cleavage system T protein (aminomethyltransferase): TBXG_001752.
3. Dihydrolipoylprotein => Lipoylprotein. Dihydrolipoylprotein + NAD+ <=> Lipoylprotein + NADH + H+ (R03815, EC 1.8.1.4). Catalysed by dihydrolipoyl dehydrogenase: TBXG_000462.
4. From the substrate of step 2: Glycine + Tetrahydrofolate => Ammonia + 5,10-Methylenetetrahydrofolate. Glycine + Tetrahydrofolate + NAD+ <=> 5,10-Methylenetetrahydrofolate + Ammonia + CO2 + NADH + H+ (R01221, EC 1.4.1.27). Catalysed by glycine cleavage system P protein (glycine dehydrogenase): TBXG_002145; dihydrolipoyl dehydrogenase: TBXG_000462; glycine cleavage system T protein (aminomethyltransferase): TBXG_001752; glycine cleavage system H protein: TBXG_002150.

[Further reactions]
Glycine <=> L-Serine. 5,10-Methylenetetrahydrofolate + Glycine + H2O <=> Tetrahydrofolate + L-Serine (R00945, EC 2.1.2.1). Catalysed by glycine hydroxymethyltransferase: TBXG_000070, TBXG_002871.
L-Serine => Pyruvate. L-Serine <=> Pyruvate + Ammonia (R00220, EC 4.3.1.17, 4.3.1.19). Catalysed by L-serine dehydratase: TBXG_000069; threonine dehydratase: TBXG_002400.
L-Serine + L-Homocysteine => L-Cystathionine. L-Serine + L-Homocysteine <=> L-Cystathionine + H2O (R01290, EC 4.2.1.22). Catalysed by cystathionine beta-synthase: TBXG_002890.
Glycine => Glyoxylate. Glycine + H2O + Oxygen <=> Glyoxylate + Ammonia + Hydrogen peroxide (R00366, EC 1.4.3.3). Catalysed by D-amino-acid oxidase: TBXG_002069.
Aminoacetone => Methylglyoxal. Aminoacetone + H2O + Oxygen <=> Methylglyoxal + Ammonia + Hydrogen peroxide (R02529, EC 1.4.3.4). Catalysed by monoamine oxidase: TBXG_003193.
L-Threonine => 2-Oxobutanoate. L-Threonine <=> 2-Oxobutanoate + Ammonia (R00996, EC 4.3.1.19). Catalysed by threonine dehydratase: TBXG_002400.
L-Serine => L-Cysteine. L-Serine + Hydrogen sulfide <=> L-Cysteine + H2O (R00891, EC 4.2.1.22). Catalysed by cystathionine beta-synthase: TBXG_002890.
L-Serine => Phosphatidylserine. CDP-diacylglycerol + L-Serine <=> CMP + Phosphatidylserine (R01800, EC 2.7.8.8). Catalysed by CDP-diacylglycerol---serine O-phosphatidyltransferase: TBXG_000435.
L-Serine => L-Tryptophan. L-Serine + Indoleglycerol phosphate <=> L-Tryptophan + D-Glyceraldehyde 3-phosphate + H2O (R02722, EC 4.2.1.20). Catalysed by tryptophan synthase alpha chain: TBXG_002363; tryptophan synthase beta chain: TBXG_002364.
D-Glycerate => 2-Phospho-D-glycerate. D-Glycerate + ATP <=> 2-Phospho-D-glycerate + ADP (R08572, EC 2.7.1.165). Catalysed by glycerate 2-kinase: TBXG_001758.
2-Phospho-D-glycerate <=> 3-Phospho-D-glycerate (R01518, EC 5.4.2.11). Catalysed by 2,3-bisphosphoglycerate-dependent phosphoglycerate mutase: TBXG_000490.

The pathway described above: Glycine, serine and threonine metabolism - Mycobacterium tuberculosis KZN 605
KEGG pathway mtz00260
Class: Metabolism > Amino acid metabolism

[Modules complete in this genome]
Serine biosynthesis, glycerate-3P => serine (M00020)
Threonine biosynthesis, aspartate => homoserine => threonine (M00018)
Glycine cleavage system (M00621)
